1261058.4 (emmamglass/Gardnerella_Pangenome): Cyanoamino acid metabolism
Organism: Gardnerella vaginalis JCP7276
4 reactions and 1 gene.
The model file names no subsystems; reactions are grouped by the subsystem or pathway that their identifiers have in BiGG, VMH, KEGG or MetaCyc, so a group may be only a fragment of its pathway.
The model names genes by KEGG entries, such as noa:BKM31_32915. These are probably homologs, not this organism's own genes.

reaction | equation | compartment | EC | gene rule | PMID
(R)-Prunasin beta-D-glucohydrolase | H2O + (R)-Prunasin <-> Mandelonitrile + ALPHA-D-GLUCOSE | cytosol | 3.2.1.118 | noa:BKM31_32915 | -
amygdalin beta-glucosidase | (R)-Prunasin + ALPHA-D-GLUCOSE <-> (R)-Amygdalin + H2O | cytosol | 3.2.1.117 | noa:BKM31_32915 | -
L-cysteine hydrogen-sulfide-lyase (adding HCN) | HCN + L-Cysteine <-> L-3-Cyanoalanine + H+ + H2S | cytosol | 4.4.1.9 | - | -
L-Asparagine Hydro-Lyase (3-Cyanoalanine-Forming) | L-Asparagine <-> H2O + L-3-Cyanoalanine | cytosol | 4.2.1.65 | - | -